# Fluorobenzoate degradation - Alcaligenes faecalis JQ135
KEGG pathway afq00364
Organism: Alcaligenes faecalis JQ135 (Prokaryotes > Bacteria > Betaproteobacteria > Alcaligenes)
Derived from the reference map by orthology, which does not show that the pathway is active here.
Class: Metabolism > Xenobiotics biodegradation and metabolism

## Reactions
* 2-Fluorobenzoate => 2-Fluorocyclohexadiene-cis,cis-1,2-diol-1-carboxylate. 2-Fluorobenzoate + NADH + H+ + Oxygen <=> 2-Fluorocyclohexadiene-cis,cis-1,2-diol-1-carboxylate + NAD+ (R08100, EC 1.14.12.10). Catalysed by benzoate/toluate 1,2-dioxygenase subunit alpha: AFA_08560; benzoate/toluate 1,2-dioxygenase subunit beta: AFA_06540, benB (AFA_08565); benzoate/toluate 1,2-dioxygenase reductase component: AFA_08570.
* 2-Fluorobenzoate => 6-Fluorocyclohexadiene-cis,cis-1,2-diol-1-carboxylate. 2-Fluorobenzoate + NADH + H+ + Oxygen <=> 6-Fluorocyclohexadiene-cis,cis-1,2-diol-1-carboxylate + NAD+ (R08101, EC 1.14.12.10). Catalysed by benzoate/toluate 1,2-dioxygenase subunit alpha: AFA_08560; benzoate/toluate 1,2-dioxygenase subunit beta: AFA_06540, benB; benzoate/toluate 1,2-dioxygenase reductase component: AFA_08570.
* 3-Fluorocatechol => 2-Fluoro-cis,cis-muconate. 3-Fluorocatechol + Oxygen <=> 2-Fluoro-cis,cis-muconate (R08114, EC 1.13.11.1). Catalysed by catechol 1,2-dioxygenase: catA (AFA_08250).
* 4-Fluorocatechol => 3-Fluoro-cis,cis-muconate. 4-Fluorocatechol + Oxygen <=> 3-Fluoro-cis,cis-muconate (R08115, EC 1.13.11.1). Catalysed by catechol 1,2-dioxygenase: catA.
* 3-Fluoro-cis,cis-muconate <=> 4-Fluoromuconolactone (R08116, EC 5.5.1.1). Catalysed by muconate cycloisomerase: AFA_08245.
* 3-Fluorobenzoate => 3-Fluorocyclohexadiene-cis,cis-1,2-diol-1-carboxylate. 3-Fluorobenzoate + NADH + Oxygen + H+ <=> 3-Fluorocyclohexadiene-cis,cis-1,2-diol-1-carboxylate + NAD+ (R08108, EC 1.14.12.10). Catalysed by benzoate/toluate 1,2-dioxygenase subunit alpha: AFA_08560; benzoate/toluate 1,2-dioxygenase subunit beta: AFA_06540, benB; benzoate/toluate 1,2-dioxygenase reductase component: AFA_08570.
* 3-Fluorocyclohexadiene-cis,cis-1,2-diol-1-carboxylate => 3-Fluorocatechol. 3-Fluorocyclohexadiene-cis,cis-1,2-diol-1-carboxylate + NAD+ <=> 3-Fluorocatechol + NADH + CO2 + H+ (R08111, EC 1.3.1.25). Catalysed by dihydroxycyclohexadiene carboxylate dehydrogenase: benD (AFA_08575).
* 3-Fluorobenzoate => 5-Fluorocyclohexadiene-cis,cis-1,2-diol-1-carboxylate. 3-Fluorobenzoate + NADH + H+ + Oxygen <=> 5-Fluorocyclohexadiene-cis,cis-1,2-diol-1-carboxylate + NAD+ (R08109, EC 1.14.12.10). Catalysed by benzoate/toluate 1,2-dioxygenase subunit alpha: AFA_08560; benzoate/toluate 1,2-dioxygenase subunit beta: AFA_06540, benB; benzoate/toluate 1,2-dioxygenase reductase component: AFA_08570.
* 5-Fluorocyclohexadiene-cis,cis-1,2-diol-1-carboxylate => 4-Fluorocatechol. 5-Fluorocyclohexadiene-cis,cis-1,2-diol-1-carboxylate + NAD+ <=> 4-Fluorocatechol + NADH + CO2 + H+ (R08112, EC 1.3.1.25). Catalysed by dihydroxycyclohexadiene carboxylate dehydrogenase: benD.
* 4-Fluorobenzoate => 4-Fluorocyclohexadiene-cis,cis-1,2-diol-1-carboxylate. 4-Fluorobenzoate + NADH + H+ + Oxygen <=> 4-Fluorocyclohexadiene-cis,cis-1,2-diol-1-carboxylate + NAD+ (R08110, EC 1.14.12.10). Catalysed by benzoate/toluate 1,2-dioxygenase subunit alpha: AFA_08560; benzoate/toluate 1,2-dioxygenase subunit beta: AFA_06540, benB; benzoate/toluate 1,2-dioxygenase reductase component: AFA_08570.
* 4-Fluorocyclohexadiene-cis,cis-1,2-diol-1-carboxylate => 4-Fluorocatechol. 4-Fluorocyclohexadiene-cis,cis-1,2-diol-1-carboxylate + NAD+ <=> 4-Fluorocatechol + NADH + CO2 + H+ (R08113, EC 1.3.1.25). Catalysed by dihydroxycyclohexadiene carboxylate dehydrogenase: benD.
